# Cardiolipin Biosynthesis CL(i-14:0/i-13:0/i-21:0/i-18:0) (SMP0062250, PW063202)

Organism: Homo sapiens
Category: Disease

## Description
Cardiolipin (CL) is an important component of the inner mitochondrial membrane where it constitutes about 20% of the total lipid composition. It is essential for the optimal function of numerous enzymes that are involved in mitochondrial energy metabolism. (Wikipedia) Cardiolipin biosynthesis occurs mainly in the mitochondria, but there also exists an alternative synthesis route for CDP-diacylglycerol that takes place in the endoplasmic reticulum. This second route may supplement this pathway. All membrane-localized enzymes are coloured dark green in the image. First, dihydroxyacetone phosphate (or glycerone phosphate) from glycolysis is used by the cytosolic enzyme glycerol-3-phosphate dehydrogenase [NAD(+)] to synthesize sn-glycerol 3-phosphate. Second, the mitochondrial outer membrane enzyme glycerol-3-phosphate acyltransferase esterifies an acyl-group to the sn-1 position of sn-glycerol 3-phosphate to form 1-acyl-sn-glycerol 3-phosphate (lysophosphatidic acid or LPA). Third, the enzyme 1-acyl-sn-glycerol-3-phosphate acyltransferase converts LPA into phosphatidic acid (PA or 1,2-diacyl-sn-glycerol 3-phosphate) by esterifying an acyl-group to the sn-2 position of the glycerol backbone. PA is then transferred to the inner mitochondrial membrane to continue cardiolipin synthesis. Fourth, magnesium-dependent phosphatidate cytidylyltransferase catalyzes the conversion of PA into CDP-diacylglycerol. Fifth, CDP-diacylglycerol--glycerol-3-phosphate 3-phosphatidyltransferase synthesizes phosphatidylglycerophosphate (PGP). Sixth, phosphatidylglycerophosphatase and protein-tyrosine phosphatase dephosphorylates PGP to form phosphatidylglycerol (PG). Last, cardiolipin synthase catalyzes the synthesis of cardiolipin by transferring a phosphatidyl group from a second CDP-diacylglycerol to PG. It requires a divalent metal cation cofactor. Newly synthesized cardiolipins undergo remodeling, a process carried out by the enzyme tafazzin. A mutated tafazzin gene disrupts this post-synthetic remodeling and causes Barth syndrome (BTHS), an X-linked human disease (PMID: 16973164). BTHS patients seem to lack acyl specificity and consequently, many potential cardiolipin species can exist (PMID: 16226238).

## Reactions and transport
1. NADH + Dihydroxyacetone phosphate + Hydrogen Ion => NAD + Glycerol 3-phosphate; enzyme: Glycerol-3-phosphate dehydrogenase [NAD(+)], cytoplasmic (GPD1)
2. Isotetradecanoyl-CoA + Glycerol 3-phosphate => Coenzyme A + LPA(i-14:0/0:0); enzyme: Glycerol-3-phosphate acyltransferase 1, mitochondrial (GPAM)
3. LPA(i-14:0/0:0) + Isotridecanoyl-CoA => PA(i-14:0/i-13:0) + Coenzyme A; enzyme: 1-acyl-sn-glycerol-3-phosphate acyltransferase epsilon (AGPAT5)
4. PA(i-14:0/i-13:0) + Cytidine triphosphate => CDP-DG(i-14:0/i-13:0) + Pyrophosphate; enzyme: Phosphatidate cytidylyltransferase 2 (CDS2); EC 2.7.7.41
5. CDP-DG(i-14:0/i-13:0) + Glycerol 3-phosphate => Cytidine monophosphate + PGP(i-14:0/i-13:0); enzyme: CDP-diacylglycerol--glycerol-3-phosphate 3-phosphatidyltransferase, mitochondrial (PGS1); EC 2.7.8.5
6. Water + PGP(i-14:0/i-13:0) => PG(i-14:0/i-13:0) + Phosphate; enzyme: Phosphatidylglycerophosphatase and protein-tyrosine phosphatase 1 (PTPMT1)
7. PG(i-14:0/i-13:0) + CDP-DG(i-21:0/i-18:0) => Cytidine monophosphate + CL(i-14:0/i-13:0/i-21:0/i-18:0); enzyme: Cardiolipin synthase (CRLS1)

## Linked pathways
Glycolysis via Dihydroxyacetone phosphate

## Proteins
Phosphatidate cytidylyltransferase 2 (CDS2, O95674); Cardiolipin synthase (CRLS1, Q9UJA2); CDP-diacylglycerol--glycerol-3-phosphate 3-phosphatidyltransferase, mitochondrial (PGS1, Q32NB8); Glycerol-3-phosphate acyltransferase 1, mitochondrial (GPAM, Q9HCL2); Glycerol-3-phosphate dehydrogenase [NAD(+)], cytoplasmic (GPD1, P21695); Phosphatidylglycerophosphatase and protein-tyrosine phosphatase 1 (PTPMT1, Q8WUK0); 1-acyl-sn-glycerol-3-phosphate acyltransferase epsilon (AGPAT5, Q9NUQ2)

## Metabolites
CDP-DG(i-14:0/i-13:0); CDP-DG(i-21:0/i-18:0); CL(i-14:0/i-13:0/i-21:0/i-18:0); Coenzyme A; Cytidine monophosphate; Cytidine triphosphate; Dihydroxyacetone phosphate; Glycerol 3-phosphate; Hydrogen Ion; Isotetradecanoyl-CoA; Isotridecanoyl-CoA; LPA(i-14:0/0:0); NAD; NADH; PA(i-14:0/i-13:0); PG(i-14:0/i-13:0); PGP(i-14:0/i-13:0); Phosphate; Pyrophosphate; Water

## References
PMID 16678169, PMID 21173190, PMID 22409430, PMID 18238778, PMID 16460752, PMID 24549054, PMID 7772607, PMID 14702039, PMID 17974005